# Biosynthesis of amino acids - Aspergillus niger (black aspergilli)
KEGG pathway ang01230
Organism: Aspergillus niger (black aspergilli) (Eukaryotes > Fungi > Ascomycetes > Eurotiomycetes)
Genes are placed on KEGG's reference pathway by orthology. The organism may not use every step.
Only part of this genome's gene assignments is listed here.
Class: Pathway map

Lysine biosynthesis, AAA pathway, 2-oxoglutarate => 2-aminoadipate => lysine (module M00030, complete in this genome)
Step 1: 2-Oxoglutarate + Acetyl-CoA => (R)-2-Hydroxybutane-1,2,4-tricarboxylate. Acetyl-CoA + H2O + 2-Oxoglutarate <=> (R)-2-Hydroxybutane-1,2,4-tricarboxylate + CoA (R00271, EC 2.3.3.14). Catalysed by homocitrate synthase: An04g06210.
Step 2: (R)-2-Hydroxybutane-1,2,4-tricarboxylate => (Z)-But-1-ene-1,2,4-tricarboxylate. (R)-2-Hydroxybutane-1,2,4-tricarboxylate <=> (Z)-But-1-ene-1,2,4-tricarboxylate + H2O (R03444, EC 4.2.1.-). Catalysed by homoaconitase: An09g03870.
Step 3: (Z)-But-1-ene-1,2,4-tricarboxylate => Homoisocitrate. Homoisocitrate <=> (Z)-But-1-ene-1,2,4-tricarboxylate + H2O (R04371, EC 4.2.1.36). Catalysed by homoaconitate hydratase: An15g00350.
Step 4: Homoisocitrate => 2-Oxoadipate. Homoisocitrate + NAD+ <=> 2-Oxoadipate + CO2 + NADH + H+ (R01934, EC 1.1.1.87). Catalysed by homoisocitrate dehydrogenase: An15g02490.
Step 5: 2-Oxoadipate <=> L-2-Aminoadipate. L-2-Aminoadipate + 2-Oxoglutarate <=> 2-Oxoadipate + L-Glutamate (R01939, EC 2.6.1.39). Catalysed by aromatic amino acid aminotransferase I / 2-aminoadipate transaminase: An02g00030, An02g05540.
Step 6: L-2-Aminoadipate => L-2-Aminoadipate adenylate. L-2-Aminoadipate + ATP <=> L-2-Aminoadipate adenylate + Diphosphate (R03098, EC 1.2.1.95). Catalysed by L-2-aminoadipate reductase: An04g05420.
Step 7: L-2-Aminoadipate adenylate => alpha-Aminoadipoyl-S-acyl enzyme. L-2-Aminoadipate adenylate + Holo-Lys2 <=> alpha-Aminoadipoyl-S-acyl enzyme + AMP (R04863, EC 1.2.1.95). Catalysed by L-2-aminoadipate reductase: An04g05420.
Step 8: alpha-Aminoadipoyl-S-acyl enzyme => L-2-Aminoadipate 6-semialdehyde. alpha-Aminoadipoyl-S-acyl enzyme + NADPH + H+ <=> L-2-Aminoadipate 6-semialdehyde + Holo-Lys2 + NADP+ (R04390, EC 1.2.1.95). Catalysed by L-2-aminoadipate reductase: An04g05420.
Step 9: L-2-Aminoadipate 6-semialdehyde => N6-(L-1,3-Dicarboxypropyl)-L-lysine. N6-(L-1,3-Dicarboxypropyl)-L-lysine + NADP+ + H2O <=> L-Glutamate + L-2-Aminoadipate 6-semialdehyde + NADPH + H+ (R02315, EC 1.5.1.10). Catalysed by saccharopine dehydrogenase (NADP+, L-glutamate forming): An01g13590, An04g05260.
Step 10: N6-(L-1,3-Dicarboxypropyl)-L-lysine => L-Lysine. N6-(L-1,3-Dicarboxypropyl)-L-lysine + NAD+ + H2O <=> L-Lysine + 2-Oxoglutarate + NADH + H+ (R00715, EC 1.5.1.7). Catalysed by saccharopine dehydrogenase (NAD+, L-lysine forming): An02g07500.

Valine/isoleucine biosynthesis, pyruvate => valine / 2-oxobutanoate => isoleucine (module M00019, complete in this genome)
Step 1: Pyruvate => (S)-2-Acetolactate. (S)-2-Acetolactate + CO2 <=> 2 Pyruvate (R00226, EC 2.2.1.6). Catalysed by acetolactate synthase I/II/III large subunit: An03g00480, An16g04170; acetolactate synthase I/III small subunit: An04g01610.
Step 2: (S)-2-Acetolactate => 3-Hydroxy-3-methyl-2-oxobutanoic acid. Reaction R05071.
Step 3: 3-Hydroxy-3-methyl-2-oxobutanoic acid => (R)-2,3-Dihydroxy-3-methylbutanoate. Reaction R04440.
Step 4: (R)-2,3-Dihydroxy-3-methylbutanoate => 3-Methyl-2-oxobutanoic acid. (R)-2,3-Dihydroxy-3-methylbutanoate <=> 3-Methyl-2-oxobutanoic acid + H2O (R04441, EC 4.2.1.9). Catalysed by dihydroxy-acid dehydratase: An03g04520.
Step 5: 3-Methyl-2-oxobutanoic acid <=> L-Valine. L-Valine + 2-Oxoglutarate <=> 3-Methyl-2-oxobutanoic acid + L-Glutamate (R01214, EC 2.6.1.42). Catalysed by branched-chain amino acid aminotransferase: An04g00430, An05g01100, An12g02890.
Step 6: New starting compound: 2-Oxobutanoate => (S)-2-Aceto-2-hydroxybutanoate. Pyruvate + 2-Oxobutanoate <=> (S)-2-Aceto-2-hydroxybutanoate + CO2 (R08648, EC 2.2.1.6). Catalysed by acetolactate synthase I/II/III large subunit: An03g00480, An16g04170; acetolactate synthase I/III small subunit: An04g01610.
Step 7: (S)-2-Aceto-2-hydroxybutanoate => (R)-3-Hydroxy-3-methyl-2-oxopentanoate. Reaction R05069.
Step 8: (R)-3-Hydroxy-3-methyl-2-oxopentanoate => (R)-2,3-Dihydroxy-3-methylpentanoate. Reaction R05068.
Step 9: (R)-2,3-Dihydroxy-3-methylpentanoate => (S)-3-Methyl-2-oxopentanoic acid. (R)-2,3-Dihydroxy-3-methylpentanoate <=> (S)-3-Methyl-2-oxopentanoic acid + H2O (R05070, EC 4.2.1.9). Catalysed by dihydroxy-acid dehydratase: An03g04520.
Step 10: (S)-3-Methyl-2-oxopentanoic acid <=> L-Isoleucine. L-Isoleucine + 2-Oxoglutarate <=> (S)-3-Methyl-2-oxopentanoic acid + L-Glutamate (R02199, EC 2.6.1.42). Catalysed by branched-chain amino acid aminotransferase: An04g00430, An05g01100, An12g02890.

Glycolysis, core module involving three-carbon compounds (module M00002, complete in this genome)
Step 1: Glycerone phosphate <=> D-Glyceraldehyde 3-phosphate. D-Glyceraldehyde 3-phosphate <=> Glycerone phosphate (R01015, EC 5.3.1.1). Catalysed by triosephosphate isomerase (TIM): An02g02920, tpiA (An14g04920).
Step 2: D-Glyceraldehyde 3-phosphate <=> 3-Phospho-D-glyceroyl phosphate. D-Glyceraldehyde 3-phosphate + Orthophosphate + NAD+ <=> 3-Phospho-D-glyceroyl phosphate + NADH + H+ (R01061, EC 1.2.1.12). Catalysed by glyceraldehyde 3-phosphate dehydrogenase (phosphorylating): gpdA (An16g01830).
Step 3: 3-Phospho-D-glyceroyl phosphate <=> 3-Phospho-D-glycerate. ATP + 3-Phospho-D-glycerate <=> ADP + 3-Phospho-D-glyceroyl phosphate (R01512, EC 2.7.2.3). Catalysed by phosphoglycerate kinase: An08g02260.
Step 4: 3-Phospho-D-glycerate <=> 2-Phospho-D-glycerate. 2-Phospho-D-glycerate <=> 3-Phospho-D-glycerate (R01518, EC 5.4.2.12). Catalysed by 2,3-bisphosphoglycerate-independent phosphoglycerate mutase: An16g02990.
Step 5: 2-Phospho-D-glycerate <=> Phosphoenolpyruvate. 2-Phospho-D-glycerate <=> Phosphoenolpyruvate + H2O (R00658, EC 4.2.1.11). Catalysed by enolase 1/2/3: An18g06250.
Step 6: Phosphoenolpyruvate => Pyruvate. ATP + Pyruvate <=> ADP + Phosphoenolpyruvate (R00200, EC 2.7.1.40). Catalysed by pyruvate kinase: pkiA (An07g08990).

Threonine biosynthesis, aspartate => homoserine => threonine (module M00018, complete in this genome)
Step 1: L-Aspartate => 4-Phospho-L-aspartate. ATP + L-Aspartate <=> ADP + 4-Phospho-L-aspartate (R00480, EC 2.7.2.4). Catalysed by aspartate kinase: An17g02280.
Step 2: 4-Phospho-L-aspartate => L-Aspartate 4-semialdehyde. L-Aspartate 4-semialdehyde + Orthophosphate + NADP+ <=> 4-Phospho-L-aspartate + NADPH + H+ (R02291, EC 1.2.1.11). Catalysed by aspartate-semialdehyde dehydrogenase: An11g09510.
Step 3: L-Aspartate 4-semialdehyde => L-Homoserine. L-Homoserine + NAD+ <=> L-Aspartate 4-semialdehyde + NADH + H+ (R01773, EC 1.1.1.3). Catalysed by homoserine dehydrogenase: An02g07430. Alternatively: L-Homoserine + NADP+ <=> L-Aspartate 4-semialdehyde + NADPH + H+ (R01775, EC 1.1.1.3). Catalysed by homoserine dehydrogenase: An02g07430.
Step 4: L-Homoserine => O-Phospho-L-homoserine. ATP + L-Homoserine <=> ADP + O-Phospho-L-homoserine (R01771, EC 2.7.1.39). Catalysed by homoserine kinase: An17g02090.
Step 5: O-Phospho-L-homoserine => L-Threonine. O-Phospho-L-homoserine + H2O <=> L-Threonine + Orthophosphate (R01466, EC 4.2.3.1). Catalysed by threonine synthase: An16g02520.

Tryptophan biosynthesis, chorismate => tryptophan (module M00023, complete in this genome)
Step 1: Chorismate => Anthranilate. Chorismate + Ammonia <=> Anthranilate + Pyruvate + H2O (R00985, EC 4.1.3.27). Catalysed by anthranilate synthase component I: An06g01760; anthranilate synthase / indole-3-glycerol phosphate synthase / phosphoribosylanthranilate isomerase: trpC (An08g06080). Alternatively: Chorismate + L-Glutamine <=> Anthranilate + Pyruvate + L-Glutamate (R00986, EC 4.1.3.27). Catalysed by anthranilate synthase component I: An06g01760; anthranilate synthase / indole-3-glycerol phosphate synthase / phosphoribosylanthranilate isomerase: trpC.
Step 2: Anthranilate => N-(5-Phospho-D-ribosyl)anthranilate. Reaction R01073.
Step 3: N-(5-Phospho-D-ribosyl)anthranilate <=> 1-(2-Carboxyphenylamino)-1-deoxy-D-ribulose 5-phosphate (R03509, EC 5.3.1.24). Catalysed by anthranilate synthase / indole-3-glycerol phosphate synthase / phosphoribosylanthranilate isomerase: trpC.
Step 4: 1-(2-Carboxyphenylamino)-1-deoxy-D-ribulose 5-phosphate => Indoleglycerol phosphate. 1-(2-Carboxyphenylamino)-1-deoxy-D-ribulose 5-phosphate <=> Indoleglycerol phosphate + CO2 + H2O (R03508, EC 4.1.1.48). Catalysed by anthranilate synthase / indole-3-glycerol phosphate synthase / phosphoribosylanthranilate isomerase: trpC.
Step 5: Indoleglycerol phosphate => L-Tryptophan. L-Serine + Indoleglycerol phosphate <=> L-Tryptophan + D-Glyceraldehyde 3-phosphate + H2O (R02722, EC 4.2.1.20). Catalysed by tryptophan synthase: An02g02170, An12g03230, An16g02500.

Pentose phosphate pathway, non-oxidative phase, fructose-6P => ribose-5P (module M00007, complete in this genome)
Step 1: D-Fructose 6-phosphate + D-Glyceraldehyde 3-phosphate <=> D-Erythrose 4-phosphate + D-Xylulose 5-phosphate (R01067, EC 2.2.1.1). Catalysed by transketolase: An08g06570.
Step 2: D-Erythrose 4-phosphate + D-Fructose 6-phosphate <=> Sedoheptulose 7-phosphate + D-Glyceraldehyde 3-phosphate. Sedoheptulose 7-phosphate + D-Glyceraldehyde 3-phosphate <=> D-Erythrose 4-phosphate + D-Fructose 6-phosphate (R08575, EC 2.2.1.2). Catalysed by transaldolase: An07g03850.
Step 3: Sedoheptulose 7-phosphate + D-Glyceraldehyde 3-phosphate <=> D-Ribose 5-phosphate + D-Xylulose 5-phosphate (R01641, EC 2.2.1.1). Catalysed by transketolase: An08g06570.
Step 4: D-Xylulose 5-phosphate <=> D-Ribulose 5-phosphate. D-Ribulose 5-phosphate <=> D-Xylulose 5-phosphate (R01529, EC 5.1.3.1). Catalysed by ribulose-phosphate 3-epimerase: An09g03450.
Step 5: D-Ribulose 5-phosphate <=> D-Ribose 5-phosphate. D-Ribose 5-phosphate <=> D-Ribulose 5-phosphate (R01056, EC 5.3.1.6). Catalysed by ribose 5-phosphate isomerase A: An11g00470; ribose 5-phosphate isomerase B: An02g02930.

Serine biosynthesis, glycerate-3P => serine (module M00020, complete in this genome)
Step 1: 3-Phospho-D-glycerate <=> 3-Phosphonooxypyruvate. 3-Phospho-D-glycerate + NAD+ <=> 3-Phosphonooxypyruvate + NADH + H+ (R01513, EC 1.1.1.95). Catalysed by D-3-phosphoglycerate dehydrogenase / 2-oxoglutarate reductase: An17g02330.
Step 2: 3-Phosphonooxypyruvate <=> O-Phospho-L-serine. O-Phospho-L-serine + 2-Oxoglutarate <=> 3-Phosphonooxypyruvate + L-Glutamate (R04173, EC 2.6.1.52). Catalysed by phosphoserine aminotransferase: An02g00890.
Step 3: O-Phospho-L-serine => L-Serine. O-Phospho-L-serine + H2O <=> L-Serine + Orthophosphate (R00582, EC 3.1.3.3). Catalysed by phosphoserine phosphatase: An11g09770.

Arginine biosynthesis, ornithine => arginine (module M00844, complete in this genome)
Step 1: Carbamoyl phosphate + L-Ornithine => L-Citrulline. Carbamoyl phosphate + L-Ornithine <=> Orthophosphate + L-Citrulline (R01398, EC 2.1.3.3). Catalysed by ornithine carbamoyltransferase: argB (An14g03400).
Step 2: L-Citrulline + L-Aspartate => N-(L-Arginino)succinate. ATP + L-Citrulline + L-Aspartate <=> AMP + Diphosphate + N-(L-Arginino)succinate (R01954, EC 6.3.4.5). Catalysed by argininosuccinate synthase: An15g02340.
Step 3: N-(L-Arginino)succinate => L-Arginine + Fumarate. N-(L-Arginino)succinate <=> Fumarate + L-Arginine (R01086, EC 4.3.2.1). Catalysed by argininosuccinate lyase: An01g06560.

Tyrosine biosynthesis, chorismate => HPP => tyrosine (module M00025, complete in this genome)
Step 1: Chorismate => Prephenate. Reaction R01715.
Step 2: Prephenate => 3-(4-Hydroxyphenyl)pyruvate. Prephenate + NADP+ <=> 3-(4-Hydroxyphenyl)pyruvate + CO2 + NADPH + H+ (R01730, EC 1.3.1.13). Catalysed by prephenate dehydrogenase (NADP+): An02g06120.
Step 3: 3-(4-Hydroxyphenyl)pyruvate => L-Tyrosine. L-Tyrosine + 2-Oxoglutarate <=> 3-(4-Hydroxyphenyl)pyruvate + L-Glutamate (R00734, EC 2.6.1.1, 2.6.1.5, 2.6.1.57). Catalysed by aromatic amino acid aminotransferase I / 2-aminoadipate transaminase: An02g00030, An02g05540; aspartate aminotransferase, cytoplasmic: An09g02390, An12g07870, An16g05570; aspartate aminotransferase, mitochondrial: An04g06380.

Cysteine biosynthesis, homocysteine + serine => cysteine (module M00338, complete in this genome)
Step 1: L-Serine + L-Homocysteine => L-Cystathionine. L-Serine + L-Homocysteine <=> L-Cystathionine + H2O (R01290, EC 4.2.1.22). Catalysed by cystathionine beta-synthase: An05g00160.
Step 2: L-Cystathionine => L-Cysteine. L-Cystathionine + H2O <=> L-Cysteine + Ammonia + 2-Oxobutanoate (R01001, EC 4.4.1.1). Catalysed by cystathionine gamma-lyase: An16g08720.

Citrate cycle, first carbon oxidation, oxaloacetate => 2-oxoglutarate (module M00010, complete in this genome)
Step 1: Oxaloacetate + Acetyl-CoA => Citrate. Reaction R00351.
Step 2: Citrate => Isocitrate. Citrate <=> cis-Aconitate + H2O (R01325, EC 4.2.1.3). Catalysed by aconitate hydratase: An16g05760. Then: Isocitrate <=> cis-Aconitate + H2O (R01900, EC 4.2.1.3). Catalysed by aconitate hydratase: An16g05760. Alternatively: Citrate <=> Isocitrate (R01324, EC 4.2.1.3). Catalysed by aconitate hydratase: An16g05760.
Step 3: Isocitrate => 2-Oxoglutarate. Isocitrate + NADP+ <=> Oxalosuccinate + NADPH + H+ (R01899, EC 1.1.1.42). Catalysed by isocitrate dehydrogenase: icdA (An02g12430). Then: Oxalosuccinate <=> 2-Oxoglutarate + CO2 (R00268, EC 1.1.1.42). Catalysed by isocitrate dehydrogenase: icdA. Alternatively: Isocitrate + NADP+ <=> 2-Oxoglutarate + CO2 + NADPH + H+ (R00267, EC 1.1.1.42). Catalysed by isocitrate dehydrogenase: icdA.

Methionine biosynthesis, aspartate => homoserine => methionine (module M00017, partly present)
Step 1: L-Aspartate => 4-Phospho-L-aspartate. Reaction R00480 (An17g02280), as in step 1 of module M00018.
Step 2: 4-Phospho-L-aspartate => L-Aspartate 4-semialdehyde. Reaction R02291 (An11g09510), as in step 2 of module M00018.
Step 3: L-Aspartate 4-semialdehyde => L-Homoserine. Reaction R01773 (An02g07430), as in step 3 of module M00018. Alternatively: Reaction R01775 (An02g07430), as in step 3 of module M00018.
Step 4: L-Homoserine => O-Succinyl-L-homoserine. Succinyl-CoA + L-Homoserine <=> CoA + O-Succinyl-L-homoserine (R01777, EC 2.3.1.46). Catalysed by homoserine O-acetyltransferase/O-succinyltransferase: An17g00630.
Step 5: O-Succinyl-L-homoserine => L-Cystathionine. Reaction R03260.
Step 6: From the product of step 3: L-Homoserine => O-Phospho-L-homoserine. Reaction R01771 (An17g02090), as in step 4 of module M00018.
Step 7: O-Phospho-L-homoserine => L-Cystathionine. Reaction R13363.
Step 8: L-Cystathionine => L-Homocysteine. L-Cystathionine + H2O <=> L-Homocysteine + Ammonia + Pyruvate (R01286, EC 4.4.1.13). Catalysed by cysteine-S-conjugate beta-lyase: An14g00930.
Step 9: L-Homocysteine => L-Methionine. Reaction R00946 or R04405.

Formaldehyde assimilation, ribulose monophosphate pathway (module M00345, partly present)
Step 1: D-Ribulose 5-phosphate + Formaldehyde <=> D-arabino-Hex-3-ulose 6-phosphate. Reaction R05338.
Step 2: D-arabino-Hex-3-ulose 6-phosphate <=> D-Fructose 6-phosphate. Reaction R05339.
Step 3: D-Fructose 6-phosphate <=> D-Fructose 1,6-bisphosphate. ATP + D-Fructose 6-phosphate <=> ADP + D-Fructose 1,6-bisphosphate (R00756, EC 2.7.1.11). Catalysed by 6-phosphofructokinase 1: pfkA (An18g01670).
Step 4: D-Fructose 1,6-bisphosphate <=> D-Glyceraldehyde 3-phosphate. D-Fructose 1,6-bisphosphate <=> Glycerone phosphate + D-Glyceraldehyde 3-phosphate (R01068, EC 4.1.2.13). Catalysed by fructose-bisphosphate aldolase, class II: An02g07470, An05g02040, An14g04410, An16g00110.

Further reactions
  L-Aspartate 4-semialdehyde => (2S,4S)-4-Hydroxy-2,3,4,5-tetrahydrodipicolinate. L-Aspartate 4-semialdehyde + Pyruvate <=> (2S,4S)-4-Hydroxy-2,3,4,5-tetrahydrodipicolinate + H2O (R10147, EC 4.3.3.7). Catalysed by 4-hydroxy-tetrahydrodipicolinate synthase: An11g03880.
  L-Glutamate => N-Acetyl-L-glutamate. Acetyl-CoA + L-Glutamate <=> CoA + N-Acetyl-L-glutamate (R00259, EC 2.3.1.1). Catalysed by amino-acid N-acetyltransferase: An03g02930.
  3-Dehydroquinate => 3-Dehydroshikimate. 3-Dehydroquinate <=> 3-Dehydroshikimate + H2O (R03084, EC 4.2.1.10). Catalysed by 3-dehydroquinate dehydratase I: An04g00790.
  L-Threonine => 2-Oxobutanoate. L-Threonine <=> 2-Oxobutanoate + Ammonia (R00996, EC 4.3.1.19). Catalysed by threonine dehydratase: An04g02580, An09g03960; L-serine/L-threonine ammonia-lyase: An04g02220.
  L-Arginine => L-Ornithine + Urea. L-Arginine + H2O <=> L-Ornithine + Urea (R00551, EC 3.5.3.1). Catalysed by arginase: argA (An02g07250), An14g01190.
  D-erythro-3-Methylmalate => 2-Oxobutanoate. 2-Oxobutanoate + CO2 + NADH + H+ <=> D-erythro-3-Methylmalate + NAD+ (R00994, EC 1.1.1.85). Catalysed by 3-isopropylmalate dehydrogenase: leu2A (An01g14130), leu2B (An04g10130).
  Phenylpyruvate => L-Phenylalanine. L-Phenylalanine + 2-Oxoglutarate <=> Phenylpyruvate + L-Glutamate (R00694, EC 2.6.1.1, 2.6.1.5, 2.6.1.57). Catalysed by aromatic amino acid aminotransferase I / 2-aminoadipate transaminase: An02g00030, An02g05540; aspartate aminotransferase, cytoplasmic: An09g02390, An12g07870, An16g05570; aspartate aminotransferase, mitochondrial: An04g06380.
  O-Acetyl-L-serine + Hydrogen sulfide => L-Cysteine. O-Acetyl-L-serine + Hydrogen sulfide <=> L-Cysteine + Acetate (R00897, EC 2.5.1.47). Catalysed by cysteine synthase: An02g10750; O-acetylhomoserine/O-acetylserine sulfhydrylase: An09g06710.
  D-Ribose 5-phosphate => 5-Phospho-alpha-D-ribose 1-diphosphate. ATP + D-Ribose 5-phosphate <=> AMP + 5-Phospho-alpha-D-ribose 1-diphosphate (R01049, EC 2.7.6.1). Catalysed by ribose-phosphate pyrophosphokinase: An02g09240, An04g05860, An07g02210.
  N-(5'-Phospho-D-1'-ribulosylformimino)-5-amino-1-(5''-phospho-D-ribosyl)-4-imidazolecarboxamide => D-erythro-1-(Imidazol-4-yl)glycerol 3-phosphate. N-(5'-Phospho-D-1'-ribulosylformimino)-5-amino-1-(5''-phospho-D-ribosyl)-4-imidazolecarboxamide + L-Glutamine <=> D-erythro-1-(Imidazol-4-yl)glycerol 3-phosphate + 1-(5'-Phosphoribosyl)-5-amino-4-imidazolecarboxamide + L-Glutamate (R04558, EC 4.3.2.10). Catalysed by imidazole glycerol-phosphate synthase: An02g14890.
  Pyruvate => Oxaloacetate. ATP + Pyruvate + HCO3- <=> ADP + Orthophosphate + Oxaloacetate (R00344, EC 6.4.1.1). Catalysed by pyruvate carboxylase: pyc (An04g02090).
  3-Methyl-2-oxobutanoic acid => alpha-Isopropylmalate. alpha-Isopropylmalate + CoA <=> Acetyl-CoA + 3-Methyl-2-oxobutanoic acid + H2O (R01213, EC 2.3.3.13). Catalysed by 2-isopropylmalate synthase: An01g13160, An09g00170.
  (2R,3S)-3-Isopropylmalate => 4-Methyl-2-oxopentanoate. (2R,3S)-3-Isopropylmalate + NAD+ <=> 4-Methyl-2-oxopentanoate + CO2 + NADH + H+ (R10052, EC 1.1.1.85). Catalysed by 3-isopropylmalate dehydrogenase: leu2A, leu2B.
  L-Aspartate <=> Oxaloacetate. L-Aspartate + 2-Oxoglutarate <=> Oxaloacetate + L-Glutamate (R00355, EC 2.6.1.1). Catalysed by aspartate aminotransferase, cytoplasmic: An09g02390, An12g07870, An16g05570; aspartate aminotransferase, mitochondrial: An04g06380.
  L-Aspartate => L-Asparagine. ATP + L-Aspartate + L-Glutamine + H2O <=> AMP + Diphosphate + L-Asparagine + L-Glutamate (R00578, EC 6.3.5.4). Catalysed by asparagine synthase (glutamine-hydrolysing): An04g01340, An12g07660.
  L-Glutamate => L-Glutamine. ATP + L-Glutamate + Ammonia <=> ADP + Orthophosphate + L-Glutamine (R00253, EC 6.3.1.2). Catalysed by glutamine synthetase: An01g08800, An14g01460, An15g01850.
  L-Threonine <=> Glycine. L-Threonine <=> Glycine + Acetaldehyde (R00751, EC 4.1.2.48). Catalysed by threonine aldolase: An02g13090, An07g00680, An15g03260.
  Glycine <=> L-Serine. 5,10-Methylenetetrahydrofolate + Glycine + H2O <=> Tetrahydrofolate + L-Serine (R00945, EC 2.1.2.1). Catalysed by glycine hydroxymethyltransferase: An05g00410, An16g02970.
  L-Serine => Pyruvate. L-Serine <=> Pyruvate + Ammonia (R00220, EC 4.3.1.17, 4.3.1.19). Catalysed by threonine dehydratase: An04g02580, An09g03960; L-serine/L-threonine ammonia-lyase: An04g02220.
  L-2-Aminoadipate => L-2-Aminoadipate 6-semialdehyde. L-2-Aminoadipate 6-semialdehyde + NADP+ + AMP + Diphosphate <=> L-2-Aminoadipate + NADPH + H+ + ATP (R11679, EC 1.2.1.95). Catalysed by L-2-aminoadipate reductase: An04g05420.
  2-Oxoglutarate <=> L-Glutamate. L-Alanine + 2-Oxoglutarate <=> Pyruvate + L-Glutamate (R00258, EC 2.6.1.2). Catalysed by alanine transaminase: An11g02620.
  O-Phospho-L-serine => L-Cysteine. O-Phospho-L-serine + Hydrogen sulfide <=> L-Cysteine + Orthophosphate (R07274, EC 2.5.1.47). Catalysed by cysteine synthase: An02g10750.
  L-Leucine <=> 4-Methyl-2-oxopentanoate. L-Leucine + 2-Oxoglutarate <=> 4-Methyl-2-oxopentanoate + L-Glutamate (R01090, EC 2.6.1.42). Catalysed by branched-chain amino acid aminotransferase: An04g00430, An05g01100, An12g02890.

Other genes on the map
  An07g09920: uncharacterized protein [K00264; EC 1.4.1.14]

Modules complete in this genome
  Valine/isoleucine biosynthesis, pyruvate => valine / 2-oxobutanoate => isoleucine (M00019)
  Serine biosynthesis, glycerate-3P => serine (M00020)
  Tryptophan biosynthesis, chorismate => tryptophan (M00023)
  Phenylalanine biosynthesis, chorismate => phenylpyruvate => phenylalanine (M00024)
  Tyrosine biosynthesis, chorismate => HPP => tyrosine (M00025)
  Histidine biosynthesis, PRPP => histidine (M00026)
  Ornithine biosynthesis, glutamate => ornithine (M00028)
  Lysine biosynthesis, AAA pathway, 2-oxoglutarate => 2-aminoadipate => lysine (M00030)
  Cysteine biosynthesis, homocysteine + serine => cysteine (M00338)
  Citrate cycle, first carbon oxidation, oxaloacetate => 2-oxoglutarate (M00010)
  Glycolysis, core module involving three-carbon compounds (M00002)
  PRPP biosynthesis, ribose-5P => PRPP (M00005)
  Lysine biosynthesis, 2-oxoglutarate => 2-oxoadipate (M00433)
  Pentose phosphate pathway, non-oxidative phase, fructose-6P => ribose-5P (M00007)
  Threonine biosynthesis, aspartate => homoserine => threonine (M00018)
  Isoleucine biosynthesis, threonine => 2-oxobutanoate => isoleucine (M00570)
  Leucine biosynthesis, 2-oxoisovalerate => 2-oxoisocaproate (M00432)
  Arginine biosynthesis, ornithine => arginine (M00844)
